Pathway: Biosynthesis of secondary metabolites - Enterobacter sp. Crenshaw (part 2 of 2)
KEGG pathway entc01110
Organism: Enterobacter sp. Crenshaw (Prokaryotes > Bacteria > Enterobacteria > Enterobacter)
Projected from a reference pathway through KEGG orthologs, so not all of it need apply to this organism.
Only part of this genome's gene assignments is listed here.

## Further reactions
- dTDP-glucose <=> dTDP-4-oxo-6-deoxy-D-glucose. dTDP-glucose <=> dTDP-4-oxo-6-deoxy-D-glucose + H2O (R06513, EC 4.2.1.46). Catalysed by dTDP-glucose 4,6-dehydratase: rfbB (NWV12_14460).
- Prephenate <=> L-Arogenate. Oxaloacetate + L-Arogenate <=> L-Aspartate + Prephenate (R01731, EC 2.6.1.57). Catalysed by aromatic-amino-acid transaminase: tyrB.
- L-Arogenate <=> L-Phenylalanine. L-Arogenate <=> L-Phenylalanine + H2O + CO2 (R00691, EC 4.2.1.51). Catalysed by chorismate mutase / prephenate dehydratase: pheA.
- L-Glutamate + L-Cysteine => gamma-L-Glutamyl-L-cysteine. ATP + L-Glutamate + L-Cysteine <=> ADP + Orthophosphate + gamma-L-Glutamyl-L-cysteine (R00894, EC 6.3.2.2). Catalysed by glutamate---cysteine ligase: gshA (NWV12_17140).
- trans,trans-Farnesyl diphosphate <=> di-trans,poly-cis-Undecaprenyl diphosphate. trans,trans-Farnesyl diphosphate + 8 Isopentenyl diphosphate <=> di-trans,poly-cis-Undecaprenyl diphosphate + 8 Diphosphate (R06447, EC 2.5.1.31). Catalysed by undecaprenyl diphosphate synthase: ispU (NWV12_03795).
- trans,trans-Farnesyl diphosphate <=> all-trans-Octaprenyl diphosphate. trans,trans-Farnesyl diphosphate + 5 Isopentenyl diphosphate <=> all-trans-Octaprenyl diphosphate + 5 Diphosphate (R09248, EC 2.5.1.90). Catalysed by octaprenyl-diphosphate synthase: ispB (NWV12_19500).
- Acetyl-CoA <=> Malonyl-CoA. ATP + Acetyl-CoA + HCO3- <=> ADP + Orthophosphate + Malonyl-CoA (R00742, EC 6.4.1.2). Catalysed by acetyl-CoA carboxylase, biotin carboxylase subunit: accC (NWV12_19830); acetyl-CoA carboxylase carboxyl transferase subunit beta: accD (NWV12_15510); acetyl-CoA carboxylase biotin carboxyl carrier protein: accB (NWV12_19825).
- Acetate <=> Acetyl-CoA. ATP + Acetate + CoA <=> AMP + Diphosphate + Acetyl-CoA (R00235, EC 6.2.1.1). Catalysed by acetyl-CoA synthetase: acs (NWV12_01595).
- Propanoyl-CoA + Acetyl-CoA <=> 2-Methylacetoacetyl-CoA. Propanoyl-CoA + Acetyl-CoA <=> CoA + 2-Methylacetoacetyl-CoA (R00927, EC 2.3.1.16). Catalysed by acetyl-CoA acyltransferase: fadI, fadA.
- cis-beta-D-Glucosyl-2-hydroxycinnamate <=> cis-2-Hydroxycinnamate. cis-beta-D-Glucosyl-2-hydroxycinnamate + H2O <=> cis-2-Hydroxycinnamate + D-Glucose (R04998, EC 3.2.1.21). Catalysed by beta-glucosidase: bglX (NWV12_14800).
- Acetaldehyde <=> Acetate. Acetaldehyde + NADP+ + H2O <=> Acetate + NADPH + H+ (R00711, EC 1.2.1.-). Catalysed by aldehyde dehydrogenase: aldB (NWV12_00710).
- Malonyl-CoA <=> Dodecanoyl-[acyl-carrier protein]. Malonyl-CoA + Acetyl-CoA <=> Dodecanoyl-[acyl-carrier protein] (R11671). Catalysed by enoyl-[acyl-carrier protein] reductase I: fabI (NWV12_12220).
- L-Aspartate <=> Oxaloacetate. L-Aspartate + 2-Oxoglutarate <=> Oxaloacetate + L-Glutamate (R00355, EC 2.6.1.1). Catalysed by aspartate aminotransferase: aspC.
- Oxaloacetate <=> Phosphoenolpyruvate. ATP + Oxaloacetate <=> ADP + Phosphoenolpyruvate + CO2 (R00341, EC 4.1.1.49). Catalysed by phosphoenolpyruvate carboxykinase (ATP): pckA (NWV12_20415).
- Pyruvate <=> Phosphoenolpyruvate. ATP + Pyruvate <=> ADP + Phosphoenolpyruvate (R00200, EC 2.7.1.40). Catalysed by pyruvate kinase: pykF (NWV12_09180), pyk (NWV12_13465).
- Pyruvate <=> Acetyl-CoA. Pyruvate + CoA + NAD+ <=> Acetyl-CoA + CO2 + NADH + H+ (R00209, EC 1.2.1.104). Catalysed by pyruvate dehydrogenase E1 component: aceE (NWV12_03540); dihydrolipoyl dehydrogenase: lpdA; pyruvate dehydrogenase E2 component (dihydrolipoyllysine-residue acetyltransferase): aceF (NWV12_03545).
- Pyruvate <=> Acetyl-CoA. 2 Reduced ferredoxin + Acetyl-CoA + CO2 + 2 H+ <=> 2 Oxidized ferredoxin + Pyruvate + CoA (R01196, EC 1.2.7.1). Catalysed by pyruvate-ferredoxin/flavodoxin oxidoreductase: nifJ (NWV12_11940).
- Sinapyl alcohol <=> Syringyl lignin (R03919, EC 1.11.1.21). Catalysed by catalase-peroxidase: katG (NWV12_21455).
- Dopamine <=> 3,4-Dihydroxyphenylacetaldehyde. Dopamine + H2O + Oxygen <=> 3,4-Dihydroxyphenylacetaldehyde + Ammonia + Hydrogen peroxide (R04300, EC 1.4.3.21). Catalysed by primary-amine oxidase: tynA (NWV12_10335).
- L-Tyrosine <=> 3-(4-Hydroxyphenyl)pyruvate. L-Tyrosine + 2-Oxoglutarate <=> 3-(4-Hydroxyphenyl)pyruvate + L-Glutamate (R00734, EC 2.6.1.1, 2.6.1.57, 2.6.1.9). Catalysed by aspartate aminotransferase: aspC; histidinol-phosphate aminotransferase: hisC; aromatic-amino-acid transaminase: tyrB.
- Coniferyl alcohol <=> Guaiacyl lignin (R02596, EC 1.11.1.21). Catalysed by catalase-peroxidase: katG.
- 4-Coumaryl alcohol <=> p-Hydroxyphenyl lignin (R04007, EC 1.11.1.21). Catalysed by catalase-peroxidase: katG.
- Dimethylallyl diphosphate <=> tRNA containing 6-isopentenyladenosine. Dimethylallyl diphosphate + tRNA adenine <=> Diphosphate + tRNA containing 6-isopentenyladenosine (R01122, EC 2.5.1.75). Catalysed by tRNA dimethylallyltransferase: miaA (NWV12_01985).
- Menaquinone <=> Menaquinol. Menaquinone + H+ + NADH <=> Menaquinol + NAD+ (R02964, EC 1.6.5.2). Catalysed by NAD(P)H dehydrogenase (quinone): wrbA (NWV12_07665).
- 2,3-Dihydroxybenzoate <=> Enterochelin. 6 ATP + 3 2,3-Dihydroxybenzoate + 3 L-Serine <=> Enterochelin + 6 AMP + 6 Diphosphate (R07644, EC 6.3.2.14). Catalysed by enterobactin synthetase component D / holo-[acyl-carrier protein] synthase: entD (NWV12_05500).
- Phylloquinol <=> Phylloquinone. Phylloquinone + NADH + H+ <=> Phylloquinol + NAD+ (R03816, EC 1.6.5.2). Catalysed by NAD(P)H dehydrogenase (quinone): wrbA.
- L-Valine <=> 3-Methyl-2-oxobutanoic acid. L-Valine + Pyruvate <=> 3-Methyl-2-oxobutanoic acid + L-Alanine (R01215, EC 2.6.1.66). Catalysed by valine--pyruvate aminotransferase: avtA (NWV12_00740); alanine-synthesizing transaminase: alaA (NWV12_15340).
- 2-Oxoglutarate <=> Succinyl-CoA. 2-Oxoglutarate + CoA + NAD+ <=> Succinyl-CoA + CO2 + NADH + H+ (R08549, EC 1.2.1.105). Catalysed by 2-oxoglutarate dehydrogenase E1 component: sucA (NWV12_06085); dihydrolipoyl dehydrogenase: lpdA; 2-oxoglutarate dehydrogenase E2 component (dihydrolipoamide succinyltransferase): odhB (NWV12_06090).
- L-Glutamate <=> 2-Oxoglutarate. 2 L-Glutamate + NADP+ <=> L-Glutamine + 2-Oxoglutarate + NADPH + H+ (R00114, EC 1.4.1.13). Catalysed by glutamate synthase (NADPH) large chain: gltB (NWV12_19665); glutamate synthase (NADPH) small chain: gltD (NWV12_19670).
- L-Glutamate <=> L-Glutamyl 5-phosphate. ATP + L-Glutamate <=> ADP + L-Glutamyl 5-phosphate (R00239, EC 2.7.2.11). Catalysed by glutamate 5-kinase: proB (NWV12_04140).
- L-Glutamate <=> N-Acetyl-L-glutamate. Acetyl-CoA + L-Glutamate <=> CoA + N-Acetyl-L-glutamate (R00259, EC 2.3.1.1). Catalysed by amino-acid N-acetyltransferase: argA (NWV12_17720).
- N-Acetyl-L-glutamate <=> N-Acetyl-L-glutamate 5-phosphate. ATP + N-Acetyl-L-glutamate <=> ADP + N-Acetyl-L-glutamate 5-phosphate (R02649, EC 2.7.2.8). Catalysed by acetylglutamate kinase: argB (NWV12_21420).
- Uroporphyrinogen I <=> Coproporphyrinogen I. Uroporphyrinogen I <=> Coproporphyrinogen I + 4 CO2 (R04972, EC 4.1.1.37). Catalysed by uroporphyrinogen decarboxylase: hemE.
- Heme <=> Heme O. Heme + H2O + trans,trans-Farnesyl diphosphate <=> Heme O + Diphosphate (R07411, EC 2.5.1.141). Catalysed by heme o synthase: cyoE (NWV12_04665).
- 3-Phospho-D-glycerate <=> 3-Phospho-D-glyceroyl phosphate. ATP + 3-Phospho-D-glycerate <=> ADP + 3-Phospho-D-glyceroyl phosphate (R01512, EC 2.7.2.3). Catalysed by phosphoglycerate kinase: pgk (NWV12_18295).
- L-Serine <=> Pyruvate. L-Serine <=> Pyruvate + Ammonia (R00220, EC 4.3.1.19). Catalysed by threonine dehydratase: tdcB (NWV12_19255), ilvA (NWV12_21295).
- L-Serine <=> O-Phospho-L-serine. O-Phospho-L-serine + H2O <=> L-Serine + Orthophosphate (R00582, EC 3.1.3.3). Catalysed by phosphoserine phosphatase: serB (NWV12_02980).
- O-Phospho-L-serine <=> 3-Phosphonooxypyruvate. O-Phospho-L-serine + 2-Oxoglutarate <=> 3-Phosphonooxypyruvate + L-Glutamate (R04173, EC 2.6.1.52). Catalysed by phosphoserine aminotransferase: serC (NWV12_07140).
- L-Cystathionine <=> L-Homocysteine. L-Cystathionine + H2O <=> L-Homocysteine + Ammonia + Pyruvate (R01286, EC 4.4.1.13). Catalysed by cysteine-S-conjugate beta-lyase: metC (NWV12_18615).
- L-Homocysteine <=> L-Methionine. 5-Methyltetrahydrofolate + L-Homocysteine <=> Tetrahydrofolate + L-Methionine (R00946, EC 2.1.1.13). Catalysed by 5-methyltetrahydrofolate--homocysteine methyltransferase: metH (NWV12_01135).
- 2-(2'-Methylthio)ethylmalic acid <=> 3-(2'-Methylthio)ethylmalic acid (R08620, EC 4.2.1.170). Catalysed by 3-isopropylmalate/(R)-2-methylmalate dehydratase large subunit: leuC.
- 2-Oxo-5-methylthiopentanoic acid <=> Homomethionine. 2-Oxo-5-methylthiopentanoic acid + L-Amino acid <=> Homomethionine + 2-Oxo acid (R08622, EC 2.6.1.-). Catalysed by branched-chain amino acid aminotransferase: ilvE.
- L-Homocysteine <=> L-Methionine. S-Methyl-L-methionine + L-Homocysteine <=> 2 L-Methionine (R11063, EC 2.1.1.10). Catalysed by homocysteine S-methyltransferase: mmuM (NWV12_04345).
- 2-Phospho-D-glycerate <=> Phosphoenolpyruvate. 2-Phospho-D-glycerate <=> Phosphoenolpyruvate + H2O (R00658, EC 4.2.1.11). Catalysed by enolase 1/2/3: eno (NWV12_17565).
- 2-Phospho-D-glycerate <=> 3-Phospho-D-glycerate (R01518, EC 5.4.2.11, 5.4.2.12). Catalysed by 2,3-bisphosphoglycerate-dependent phosphoglycerate mutase: gpmA (NWV12_06210); 2,3-bisphosphoglycerate-independent phosphoglycerate mutase: gpmM (NWV12_00605); 2,3-bisphosphoglycerate-dependent phosphoglycerate mutase: gpmB (NWV12_03025).
- Ammonia <=> L-Glutamine. L-Glutamine + H2O <=> L-Glutamate + Ammonia (R00256, EC 3.5.1.2, 6.3.5.5). Catalysed by glutaminase: glsB (NWV12_11095); carbamoyl-phosphate synthase large subunit: carB; carbamoyl-phosphate synthase small subunit: carA.
- L-Proline <=> (S)-1-Pyrroline-5-carboxylate. L-Proline + NAD+ <=> (S)-1-Pyrroline-5-carboxylate + NADH + H+ (R01248, EC 1.5.1.2). Catalysed by pyrroline-5-carboxylate reductase: proC (NWV12_04455).
- L-Proline <=> (S)-1-Pyrroline-5-carboxylate. L-Proline + NADP+ <=> (S)-1-Pyrroline-5-carboxylate + NADPH + H+ (R01251, EC 1.5.1.2). Catalysed by pyrroline-5-carboxylate reductase: proC.
- L-Proline <=> (S)-1-Pyrroline-5-carboxylate. L-Proline + Quinone <=> (S)-1-Pyrroline-5-carboxylate + Hydroquinone (R01253, EC 1.5.5.2). Catalysed by RHH-type transcriptional regulator, proline utilization regulon repressor / proline dehydrogenase / delta 1-pyrroline-5-carboxylate dehydrogenase: putA (NWV12_07735).
- ATP + Glycerol <=> ADP + sn-Glycerol 3-phosphate (R00847, EC 2.7.1.30). Catalysed by glycerol kinase: glpK (NWV12_21530).
- CDP-diacylglycerol <=> Phosphatidylserine. CDP-diacylglycerol + L-Serine <=> CMP + Phosphatidylserine (R01800, EC 2.7.8.8). Catalysed by CDP-diacylglycerol---serine O-phosphatidyltransferase: pssA (NWV12_16665).
- Phosphatidylserine <=> Phosphatidylethanolamine. Phosphatidylserine <=> Phosphatidylethanolamine + CO2 (R02055, EC 4.1.1.65). Catalysed by phosphatidylserine decarboxylase: asd (NWV12_01930).
- Phosphatidate <=> CDP-diacylglycerol. CTP + Phosphatidate <=> Diphosphate + CDP-diacylglycerol (R01799, EC 2.7.7.41). Catalysed by phosphatidate cytidylyltransferase: cdsA (NWV12_03800).
- Phosphatidylcholine <=> (9Z,12Z,15Z)-Octadecatrienoic acid. Phosphatidylcholine + H2O <=> 1-Acyl-sn-glycero-3-phosphocholine + (9Z,12Z,15Z)-Octadecatrienoic acid (R07859, EC 3.1.1.4). Catalysed by phospholipase A1/A2: pldA (NWV12_21085).
- Phosphatidylcholine <=> (9Z,12Z,15Z)-Octadecatrienoic acid. Phosphatidylcholine + H2O <=> 2-Acyl-sn-glycero-3-phosphocholine + (9Z,12Z,15Z)-Octadecatrienoic acid (R07860, EC 3.1.1.32). Catalysed by phospholipase A1/A2: pldA.
- ADP <=> ATP. ATP + NDP <=> ADP + Nucleoside triphosphate (R00331, EC 2.7.4.6). Catalysed by nucleoside-diphosphate kinase: ndk (NWV12_16370).
- L-Glutamate 5-semialdehyde <=> L-Glutamyl 5-phosphate. L-Glutamate 5-semialdehyde + Orthophosphate + NADP+ <=> L-Glutamyl 5-phosphate + NADPH + H+ (R03313, EC 1.2.1.41). Catalysed by glutamate-5-semialdehyde dehydrogenase: proA (NWV12_04145).
- N-Acetyl-L-glutamate 5-semialdehyde <=> N-Acetyl-L-glutamate 5-phosphate. N-Acetyl-L-glutamate 5-semialdehyde + Orthophosphate + NADP+ <=> N-Acetyl-L-glutamate 5-phosphate + NADPH + H+ (R03443, EC 1.2.1.38). Catalysed by N-acetyl-gamma-glutamyl-phosphate reductase: argC (NWV12_21425).
- N-Methylputrescine <=> 1-Methylpyrrolinium. N-Methylputrescine + Oxygen + H+ <=> 1-Methylpyrrolinium + Hydrogen peroxide + Ammonia (R04027, EC 1.4.3.21). Catalysed by primary-amine oxidase: tynA.
- sn-Glycerol 3-phosphate <=> Glycerone phosphate. sn-Glycerol 3-phosphate + NAD+ <=> Glycerone phosphate + NADH + H+ (R00842, EC 1.1.1.94). Catalysed by glycerol-3-phosphate dehydrogenase (NAD(P)+): gpsA (NWV12_00625).
- sn-Glycerol 3-phosphate <=> Glycerone phosphate. sn-Glycerol 3-phosphate + NADP+ <=> Glycerone phosphate + NADPH + H+ (R00844, EC 1.1.1.94). Catalysed by glycerol-3-phosphate dehydrogenase (NAD(P)+): gpsA.
- sn-Glycerol 3-phosphate <=> Glycerone phosphate. sn-Glycerol 3-phosphate + FAD <=> Glycerone phosphate + FADH2 (R00848, EC 1.1.5.3). Catalysed by glycerol-3-phosphate dehydrogenase: glpA (NWV12_15195), glpD (NWV12_20510).
- sn-Glycerol 3-phosphate <=> 1-Acyl-sn-glycerol 3-phosphate. sn-Glycerol 3-phosphate + Acyl-CoA <=> 1-Acyl-sn-glycerol 3-phosphate + CoA (R00851, EC 2.3.1.15). Catalysed by glycerol-3-phosphate O-acyltransferase: plsB (NWV12_01395).
- 2-Polyprenyl-6-methoxyphenol <=> 2-Polyprenyl-6-methoxy-1,4-benzoquinone. 2-Polyprenyl-6-methoxyphenol + Oxygen <=> 2-Polyprenyl-6-methoxy-1,4-benzoquinone + H2O (R08773, EC 1.14.13.-). Catalysed by 2-octaprenyl-6-methoxyphenol hydroxylase: ubiH.
- 2-Polyprenyl-3-methyl-6-methoxy-1,4-benzoquinone <=> 2-Polyprenyl-3-methyl-5-hydroxy-6-methoxy-1,4-benzoquinone. 2-Polyprenyl-3-methyl-6-methoxy-1,4-benzoquinone + Reduced acceptor + Oxygen <=> 2-Polyprenyl-3-methyl-5-hydroxy-6-methoxy-1,4-benzoquinone + Acceptor + H2O (R08775, EC 1.14.13.-). Catalysed by 3-demethoxyubiquinol 3-hydroxylase: ubiF.
- D-Fructose 6-phosphate <=> D-Fructose 1,6-bisphosphate. ATP + D-Fructose 6-phosphate <=> ADP + D-Fructose 1,6-bisphosphate (R00756, EC 2.7.1.11). Catalysed by 6-phosphofructokinase 1: pfkA (NWV12_21575); 6-phosphofructokinase 2: pfkB (NWV12_08910).
- D-Fructose 1,6-bisphosphate <=> Glycerone phosphate + D-Glyceraldehyde 3-phosphate (R01068, EC 4.1.2.13). Catalysed by fructose-bisphosphate aldolase, class I: fbaB (NWV12_14660).
- D-Glyceraldehyde 3-phosphate <=> Glycerone phosphate (R01015, EC 5.3.1.1). Catalysed by triosephosphate isomerase (TIM): tpiA (NWV12_21555).
- D-Glyceraldehyde 3-phosphate <=> 3-Phospho-D-glyceroyl phosphate. D-Glyceraldehyde 3-phosphate + Orthophosphate + NAD+ <=> 3-Phospho-D-glyceroyl phosphate + NADH + H+ (R01061, EC 1.2.1.12). Catalysed by glyceraldehyde 3-phosphate dehydrogenase (phosphorylating): gapA (NWV12_08690), gap (NWV12_10685), gap (NWV12_13100).
- D-Ribose 5-phosphate <=> 5-Phospho-alpha-D-ribose 1-diphosphate. ATP + D-Ribose 5-phosphate <=> AMP + 5-Phospho-alpha-D-ribose 1-diphosphate (R01049, EC 2.7.6.1). Catalysed by ribose-phosphate pyrophosphokinase: prs (NWV12_12900).
- D-Ribose 5-phosphate <=> D-Ribulose 5-phosphate (R01056, EC 5.3.1.6). Catalysed by ribose 5-phosphate isomerase A: rpiA (NWV12_18265).
- D-Glyceraldehyde 3-phosphate + Sedoheptulose 7-phosphate <=> D-Erythrose 4-phosphate + D-Fructose 6-phosphate. Sedoheptulose 7-phosphate + D-Glyceraldehyde 3-phosphate <=> D-Erythrose 4-phosphate + D-Fructose 6-phosphate (R08575, EC 2.2.1.2). Catalysed by transaldolase: tal (NWV12_03105), tal (NWV12_16035).
- D-Fructose 6-phosphate <=> D-Fructose 1,6-bisphosphate. D-Fructose 1,6-bisphosphate + H2O <=> D-Fructose 6-phosphate + Orthophosphate (R00762, EC 3.1.3.11). Catalysed by fructose-1,6-bisphosphatase II: glpX (NWV12_21535); fructose-1,6-bisphosphatase I: fbp (NWV12_02225).
- 2-Oxoadipate <=> Glutaryl-CoA. 2-Oxoadipate + CoA + NAD+ <=> Glutaryl-CoA + CO2 + NADH + H+ (R01933, EC 1.2.1.-). Catalysed by dihydrolipoyl dehydrogenase: lpdA; 2-oxoglutarate dehydrogenase E2 component (dihydrolipoamide succinyltransferase): odhB.
- Indole <=> L-Tryptophan. L-Serine + Indole <=> L-Tryptophan + H2O (R00674, EC 4.2.1.20). Catalysed by tryptophan synthase alpha chain: trpA; tryptophan synthase beta chain: trpB.
- S-Adenosyl-L-methionine <=> S-Adenosylmethioninamine. S-Adenosyl-L-methionine + H+ <=> S-Adenosylmethioninamine + CO2 (R00178, EC 4.1.1.50). Catalysed by S-adenosylmethionine decarboxylase: speD (NWV12_03575).
- L-Arginine <=> L-Citrulline. L-Arginine + H2O <=> L-Citrulline + Ammonia (R00552, EC 3.5.3.6). Catalysed by arginine deiminase: arcA (NWV12_02380).
- L-Arginine <=> Agmatine. L-Arginine <=> Agmatine + CO2 (R00566, EC 4.1.1.19). Catalysed by arginine decarboxylase: speA (NWV12_18325).
- Agmatine <=> Putrescine. Agmatine + H2O <=> Putrescine + Urea (R01157, EC 3.5.3.11). Catalysed by agmatinase: speB (NWV12_18320).
- Prephenate <=> 3-(4-Hydroxyphenyl)pyruvate. Prephenate + NAD+ <=> 3-(4-Hydroxyphenyl)pyruvate + CO2 + NADH + H+ (R01728, EC 1.3.1.12). Catalysed by chorismate mutase / prephenate dehydrogenase: tyrA.
- Isocitrate <=> Oxalosuccinate. Isocitrate + NADP+ <=> Oxalosuccinate + NADPH + H+ (R01899, EC 1.1.1.42). Catalysed by isocitrate dehydrogenase: icd (NWV12_08310).
- Oxalosuccinate <=> 2-Oxoglutarate. Oxalosuccinate <=> 2-Oxoglutarate + CO2 (R00268, EC 1.1.1.42). Catalysed by isocitrate dehydrogenase: icd.
- (S)-Malate <=> Fumarate. (S)-Malate <=> Fumarate + H2O (R01082, EC 4.2.1.2). Catalysed by fumarate hydratase D: fumD (NWV12_09210); fumarate hydratase, class I: fumA (NWV12_09515), fumA (NWV12_14110); fumarate hydratase, class II: fumC (NWV12_09520).
- D-Glucose 1-phosphate <=> alpha-D-Glucose 6-phosphate (R00959, EC 5.4.2.2). Catalysed by phosphoglucomutase: pgm (NWV12_05975).
- alpha-D-Glucose 6-phosphate <=> beta-D-Glucose 6-phosphate (R02739, EC 5.3.1.9). Catalysed by glucose-6-phosphate isomerase: pgi (NWV12_01175).
- beta-D-Glucose 6-phosphate <=> D-Glucono-1,5-lactone 6-phosphate. beta-D-Glucose 6-phosphate + NADP+ <=> D-Glucono-1,5-lactone 6-phosphate + NADPH + H+ (R02736, EC 1.1.1.363, 1.1.1.49). Catalysed by glucose-6-phosphate 1-dehydrogenase: zwf (NWV12_13455).
- 6-Phospho-D-gluconate <=> D-Ribulose 5-phosphate. 6-Phospho-D-gluconate + NADP+ <=> D-Ribulose 5-phosphate + CO2 + NADPH + H+ (R01528, EC 1.1.1.44). Catalysed by 6-phosphogluconate dehydrogenase: gndA (NWV12_14415).
- 6-Phospho-D-gluconate <=> D-Ribulose 5-phosphate. 6-Phospho-D-gluconate + NAD+ <=> D-Ribulose 5-phosphate + CO2 + NADH + H+ (R10221, EC 1.1.1.343). Catalysed by 6-phosphogluconate dehydrogenase: gndA.
- beta-D-Glucose 6-phosphate <=> D-Glucono-1,5-lactone 6-phosphate. beta-D-Glucose 6-phosphate + NAD+ <=> D-Glucono-1,5-lactone 6-phosphate + NADH + H+ (R10907, EC 1.1.1.363). Catalysed by glucose-6-phosphate 1-dehydrogenase: zwf.
- alpha-D-Glucose 6-phosphate <=> beta-D-Fructose 6-phosphate (R02740, EC 5.3.1.9). Catalysed by glucose-6-phosphate isomerase: pgi.
- alpha-D-Glucose 6-phosphate <=> D-Fructose 6-phosphate (R13199, EC 5.3.1.9). Catalysed by glucose-6-phosphate isomerase: pgi.
- D-Glucose 1-phosphate <=> D-Glucose 6-phosphate (R08639, EC 5.4.2.2). Catalysed by phosphoglucomutase: pgm.
- D-Glucose 6-phosphate <=> D-Glucose. ATP + D-Glucose <=> ADP + D-Glucose 6-phosphate (R00299, EC 2.7.1.2). Catalysed by glucokinase: glk (NWV12_15830).
- D-Gluconic acid <=> 6-Phospho-D-gluconate. ATP + D-Gluconic acid <=> ADP + 6-Phospho-D-gluconate (R01737, EC 2.7.1.12). Catalysed by gluconokinase: gntK (NWV12_01385).
- D-Glucose 6-phosphate <=> D-Fructose 6-phosphate (R00771, EC 5.3.1.9). Catalysed by glucose-6-phosphate isomerase: pgi.
- 1D-myo-Inositol 3-phosphate <=> myo-Inositol. 1D-myo-Inositol 3-phosphate + H2O <=> myo-Inositol + Orthophosphate (R01187, EC 3.1.3.25). Catalysed by myo-inositol-1(or 4)-monophosphatase: suhB (NWV12_16460).
- myo-Inositol <=> 2,4,6/3,5-Pentahydroxycyclohexanone. myo-Inositol + NAD+ <=> 2,4,6/3,5-Pentahydroxycyclohexanone + NADH + H+ (R01183, EC 1.1.1.18). Catalysed by myo-inositol 2-dehydrogenase / D-chiro-inositol 1-dehydrogenase: iolG (NWV12_16280).
- Starch <=> D-Glucose 1-phosphate. Starch + Orthophosphate <=> Amylose + D-Glucose 1-phosphate (R02111, EC 2.4.1.1). Catalysed by glycogen phosphorylase: malP (NWV12_20485), glgP (NWV12_20515); 4-alpha-glucanotransferase: malQ (NWV12_20480).
- Starch <=> Maltose + Dextrin. Starch <=> Dextrin + Maltose (R02112, EC 3.2.1.1). Catalysed by alpha-amylase: amyA (NWV12_13940).
- Maltodextrin <=> Maltose. Maltodextrin + H2O <=> Maltose (R11262, EC 3.2.1.1). Catalysed by alpha-amylase: amyA.
- L-Homoserine <=> O-Succinyl-L-homoserine. Succinyl-CoA + L-Homoserine <=> CoA + O-Succinyl-L-homoserine (R01777, EC 2.3.1.46). Catalysed by homoserine O-succinyltransferase/O-acetyltransferase: metA (NWV12_01110).
- O-Succinyl-L-homoserine <=> Succinate + L-Cystathionine. O-Succinyl-L-homoserine + L-Cysteine <=> L-Cystathionine + Succinate (R03260, EC 2.5.1.48). Catalysed by cystathionine gamma-synthase: metB (NWV12_21470).
- Succinate <=> Succinyl-CoA. ATP + Succinate + CoA <=> ADP + Orthophosphate + Succinyl-CoA (R00405, EC 6.2.1.5). Catalysed by succinyl-CoA synthetase alpha subunit: sucD (NWV12_06100); succinyl-CoA synthetase beta subunit: sucC (NWV12_06095).
- Succinate <=> Fumarate. Quinone + Succinate <=> Hydroquinone + Fumarate (R02164, EC 1.3.5.1). Catalysed by succinate dehydrogenase flavoprotein subunit: sdhA (NWV12_06075); succinate dehydrogenase iron-sulfur subunit: sdhB (NWV12_06080); succinate dehydrogenase membrane anchor subunit: sdhD (NWV12_06070); succinate dehydrogenase flavoprotein subunit: frdA (NWV12_01915); succinate dehydrogenase subunit C: frdC (NWV12_01905); succinate dehydrogenase subunit D: frdD (NWV12_01900).
- L-Threonine <=> Glycine. L-Threonine <=> Glycine + Acetaldehyde (R00751, EC 4.1.2.48). Catalysed by threonine aldolase: ltaE (NWV12_06950).
- L-Threonine <=> 2-Oxobutanoate. L-Threonine <=> 2-Oxobutanoate + Ammonia (R00996, EC 4.3.1.19). Catalysed by threonine dehydratase: tdcB, ilvA.
- Fe-coproporphyrin III <=> Coproporphyrin III. Fe-coproporphyrin III + 2 H+ <=> Coproporphyrin III + Fe2+ (R11329, EC 4.99.1.9). Catalysed by protoporphyrin/coproporphyrin ferrochelatase: hemH.
- Cadaverine <=> 5-Aminopentanal. Cadaverine + H2O + Oxygen <=> 5-Aminopentanal + Ammonia + Hydrogen peroxide (R06740, EC 1.4.3.21). Catalysed by primary-amine oxidase: tynA.
- IMP <=> 1-(5'-Phosphoribosyl)-5-formamido-4-imidazolecarboxamide. IMP + H2O <=> 1-(5'-Phosphoribosyl)-5-formamido-4-imidazolecarboxamide (R01127, EC 3.5.4.10). Catalysed by phosphoribosylaminoimidazolecarboxamide formyltransferase / IMP cyclohydrolase: purH (NWV12_01085).
- Xanthosine 5'-phosphate <=> Xanthine. Xanthosine 5'-phosphate + Diphosphate <=> Xanthine + 5-Phospho-alpha-D-ribose 1-diphosphate (R02142, EC 2.4.2.22, 2.4.2.8). Catalysed by hypoxanthine phosphoribosyltransferase: hpt (NWV12_03600); xanthine phosphoribosyltransferase: gpt (NWV12_04120).
- Xanthosine 5'-phosphate <=> Xanthosine. Xanthosine 5'-phosphate + H2O <=> Xanthosine + Orthophosphate (R02719, EC 3.1.3.5). Catalysed by 5'-nucleotidase: nagD (NWV12_05910); 5'/3'-nucleotidase: surE (NWV12_17465); 5'-nucleotidase / UDP-sugar diphosphatase: ushA (NWV12_04990).
- Xanthosine <=> Xanthine. Xanthosine + Orthophosphate <=> Xanthine + alpha-D-Ribose 1-phosphate (R02297, EC 2.4.2.1). Catalysed by purine-nucleoside phosphorylase: deoD (NWV12_02965); purine/pyrimidine-nucleoside phosphorylase: ppnP (NWV12_04480).
- L-Asparagine <=> L-Aspartate. ATP + L-Aspartate + Ammonia <=> AMP + Diphosphate + L-Asparagine (R00483, EC 6.3.1.1). Catalysed by aspartate--ammonia ligase: asnA (NWV12_21915).
- L-Asparagine <=> L-Aspartate. L-Asparagine + H2O <=> L-Aspartate + Ammonia (R00485, EC 3.5.1.1). Catalysed by L-asparaginase: ansA (NWV12_08710); L-asparaginase / beta-aspartyl-peptidase: iaaA (NWV12_06635).
- Sulfate <=> Adenylyl sulfate. ATP + Sulfate <=> Diphosphate + Adenylyl sulfate (R00529, EC 2.7.7.4). Catalysed by sulfate adenylyltransferase subunit 1: cysN (NWV12_17500); sulfate adenylyltransferase subunit 2: cysD (NWV12_17505).
- L-Asparagine <=> L-Aspartate. ATP + L-Aspartate + L-Glutamine + H2O <=> AMP + Diphosphate + L-Asparagine + L-Glutamate (R00578, EC 6.3.5.4). Catalysed by asparagine synthase (glutamine-hydrolysing): asnB (NWV12_05905).
- N-Acetylornithine <=> L-Ornithine. N-Acetylornithine + H2O <=> Acetate + L-Ornithine (R00669, EC 3.5.1.16). Catalysed by acetylornithine deacetylase: argE (NWV12_21430).
- Ethanol <=> Acetaldehyde. Ethanol + NAD+ <=> Acetaldehyde + NADH + H+ (R00754, EC 1.1.1.1). Catalysed by acetaldehyde dehydrogenase / alcohol dehydrogenase: adhE (NWV12_12690).
- 5-Phosphoribosylamine <=> 5-Phospho-alpha-D-ribose 1-diphosphate. 5-Phosphoribosylamine + Diphosphate + L-Glutamate <=> L-Glutamine + 5-Phospho-alpha-D-ribose 1-diphosphate + H2O (R01072, EC 2.4.2.14). Catalysed by amidophosphoribosyltransferase: purF (NWV12_15490).
- L-Leucine <=> 4-Methyl-2-oxopentanoate. L-Leucine + 2-Oxoglutarate <=> 4-Methyl-2-oxopentanoate + L-Glutamate (R01090, EC 2.6.1.42). Catalysed by branched-chain amino acid aminotransferase: ilvE.
- alpha-D-Glucose <=> beta-D-Glucose (R01602, EC 5.1.3.3). Catalysed by aldose 1-epimerase: galM (NWV12_06215).
- beta-D-Glucose <=> beta-D-Glucose 6-phosphate. ATP + beta-D-Glucose <=> ADP + beta-D-Glucose 6-phosphate (R01600, EC 2.7.1.2). Catalysed by glucokinase: glk.
- Apo-[acyl-carrier protein] <=> Acyl-carrier protein. CoA + Apo-[acyl-carrier protein] <=> Adenosine 3',5'-bisphosphate + Acyl-carrier protein (R01625, EC 2.7.8.7). Catalysed by holo-[acyl-carrier protein] synthase: acpS (NWV12_16560); enterobactin synthetase component D / holo-[acyl-carrier protein] synthase: entD.
- alpha-D-Glucose <=> alpha-D-Glucose 6-phosphate. ATP + alpha-D-Glucose <=> ADP + alpha-D-Glucose 6-phosphate (R01786, EC 2.7.1.2). Catalysed by glucokinase: glk.
- (S)-3-Hydroxybutanoyl-CoA <=> Acetoacetyl-CoA. (S)-3-Hydroxybutanoyl-CoA + NAD+ <=> Acetoacetyl-CoA + NADH + H+ (R01975, EC 1.1.1.35). Catalysed by 3-hydroxyacyl-CoA dehydrogenase / enoyl-CoA hydratase / 3-hydroxybutyryl-CoA epimerase: fadJ (NWV12_15595); 3-hydroxyacyl-CoA dehydrogenase / enoyl-CoA hydratase / 3-hydroxybutyryl-CoA epimerase / enoyl-CoA isomerase: fadB (NWV12_20970).
- N-Acetylornithine <=> N-Acetyl-L-glutamate 5-semialdehyde. N-Acetylornithine + 2-Oxoglutarate <=> N-Acetyl-L-glutamate 5-semialdehyde + L-Glutamate (R02283, EC 2.6.1.11). Catalysed by acetylornithine/N-succinyldiaminopimelate aminotransferase: NWV12_20275.
- Prunasin <=> Mandelonitrile. Prunasin + H2O <=> Mandelonitrile + D-Glucose (R02558, EC 3.2.1.21). Catalysed by beta-glucosidase: bglX.
- Prunasin <=> Amygdalin. Prunasin + D-Glucose <=> Amygdalin + H2O (R02985, EC 3.2.1.21). Catalysed by beta-glucosidase: bglX.
- (S)-3-Hydroxybutanoyl-CoA <=> Crotonoyl-CoA. (S)-3-Hydroxybutanoyl-CoA <=> Crotonoyl-CoA + H2O (R03026, EC 4.2.1.17). Catalysed by 3-hydroxyacyl-CoA dehydrogenase / enoyl-CoA hydratase / 3-hydroxybutyryl-CoA epimerase: fadJ; 3-hydroxyacyl-CoA dehydrogenase / enoyl-CoA hydratase / 3-hydroxybutyryl-CoA epimerase / enoyl-CoA isomerase: fadB.
- 5'-Phosphoribosylglycinamide <=> 5'-Phosphoribosyl-N-formylglycinamide. 10-Formyltetrahydrofolate + 5'-Phosphoribosylglycinamide <=> Tetrahydrofolate + 5'-Phosphoribosyl-N-formylglycinamide (R04325, EC 2.1.2.2). Catalysed by phosphoribosylglycinamide formyltransferase 1: purN (NWV12_16190).
- 5'-Phosphoribosyl-N-formylglycinamide <=> 2-(Formamido)-N1-(5'-phosphoribosyl)acetamidine. ATP + 5'-Phosphoribosyl-N-formylglycinamide + L-Glutamine + H2O <=> ADP + Orthophosphate + 2-(Formamido)-N1-(5'-phosphoribosyl)acetamidine + L-Glutamate (R04463, EC 6.3.5.3). Catalysed by phosphoribosylformylglycinamidine synthase: purL (NWV12_16520).
- 2-(Formamido)-N1-(5'-phosphoribosyl)acetamidine <=> Aminoimidazole ribotide. ATP + 2-(Formamido)-N1-(5'-phosphoribosyl)acetamidine <=> ADP + Orthophosphate + Aminoimidazole ribotide (R04208, EC 6.3.3.1). Catalysed by phosphoribosylformylglycinamidine cyclo-ligase: purM (NWV12_16185).
- Aminoimidazole ribotide <=> 5-Carboxyamino-1-(5-phospho-D-ribosyl)imidazole. ATP + Aminoimidazole ribotide + HCO3- <=> ADP + Orthophosphate + 5-Carboxyamino-1-(5-phospho-D-ribosyl)imidazole (R07404, EC 6.3.4.18). Catalysed by 5-(carboxyamino)imidazole ribonucleotide synthase: purK (NWV12_05075).
- 1-(5'-Phosphoribosyl)-5-amino-4-(N-succinocarboxamide)-imidazole <=> 1-(5'-Phosphoribosyl)-5-amino-4-imidazolecarboxamide. 1-(5'-Phosphoribosyl)-5-amino-4-(N-succinocarboxamide)-imidazole <=> Fumarate + 1-(5'-Phosphoribosyl)-5-amino-4-imidazolecarboxamide (R04559, EC 4.3.2.2). Catalysed by adenylosuccinate lyase: purB (NWV12_08285).
- 1-(5'-Phosphoribosyl)-5-amino-4-imidazolecarboxamide <=> 1-(5'-Phosphoribosyl)-5-formamido-4-imidazolecarboxamide. 10-Formyltetrahydrofolate + 1-(5'-Phosphoribosyl)-5-amino-4-imidazolecarboxamide <=> Tetrahydrofolate + 1-(5'-Phosphoribosyl)-5-formamido-4-imidazolecarboxamide (R04560, EC 2.1.2.3). Catalysed by phosphoribosylaminoimidazolecarboxamide formyltransferase / IMP cyclohydrolase: purH.
- (2S,3S)-3-Hydroxy-2-methylbutanoyl-CoA <=> 2-Methylacetoacetyl-CoA. (2S,3S)-3-Hydroxy-2-methylbutanoyl-CoA + NAD+ <=> 2-Methylacetoacetyl-CoA + NADH + H+ (R04203, EC 1.1.1.35). Catalysed by 3-hydroxyacyl-CoA dehydrogenase / enoyl-CoA hydratase / 3-hydroxybutyryl-CoA epimerase: fadJ; 3-hydroxyacyl-CoA dehydrogenase / enoyl-CoA hydratase / 3-hydroxybutyryl-CoA epimerase / enoyl-CoA isomerase: fadB.
- (2S,3S)-3-Hydroxy-2-methylbutanoyl-CoA <=> 2-Methylbut-2-enoyl-CoA. (2S,3S)-3-Hydroxy-2-methylbutanoyl-CoA <=> 2-Methylbut-2-enoyl-CoA + H2O (R04204, EC 4.2.1.17). Catalysed by 3-hydroxyacyl-CoA dehydrogenase / enoyl-CoA hydratase / 3-hydroxybutyryl-CoA epimerase: fadJ; 3-hydroxyacyl-CoA dehydrogenase / enoyl-CoA hydratase / 3-hydroxybutyryl-CoA epimerase / enoyl-CoA isomerase: fadB.
- 2-Octaprenyl-3-methyl-5-hydroxy-6-methoxy-1,4-benzoquinone <=> Ubiquinone-8. 2-Octaprenyl-3-methyl-5-hydroxy-6-methoxy-1,4-benzoquinone + S-Adenosyl-L-methionine <=> Ubiquinone-8 + S-Adenosyl-L-homocysteine (R05614, EC 2.1.1.64). Catalysed by 2-polyprenyl-6-hydroxyphenyl methylase / 3-demethylubiquinone-9 3-methyltransferase: ubiG.
- UDP-glucose <=> D-Glucose 1-phosphate. UTP + D-Glucose 1-phosphate <=> Diphosphate + UDP-glucose (R00289, EC 2.7.7.9). Catalysed by UTP--glucose-1-phosphate uridylyltransferase: galU (NWV12_12705), galF (NWV12_14465).
- D-Fructose <=> D-Fructose 6-phosphate. ATP + D-Fructose <=> ADP + D-Fructose 6-phosphate (R00760, EC 2.7.1.4). Catalysed by fructokinase: NWV12_11435.
- Sucrose <=> D-Fructose. Sucrose + H2O <=> D-Fructose + D-Glucose (R00801, EC 3.2.1.20). Catalysed by alpha-glucosidase: NWV12_06585.
- alpha,alpha'-Trehalose 6-phosphate <=> alpha,alpha-Trehalose. alpha,alpha'-Trehalose 6-phosphate + H2O <=> alpha,alpha-Trehalose + Orthophosphate (R02778, EC 3.1.3.12). Catalysed by trehalose 6-phosphate phosphatase: otsB (NWV12_13710).
- Enzyme N6-(dihydrolipoyl)lysine + NAD+ <=> Enzyme N6-(lipoyl)lysine + NADH + H+ (R07618, EC 1.8.1.4). Catalysed by dihydrolipoyl dehydrogenase: lpdA.
- Sinigrin-6-phosphate + H2O <=> Allyl isothiocyanate + Sulfate + D-Glucose 6-phosphate (R13792, EC 3.2.1.86). Catalysed by 6-phospho-beta-glucosidase: NWV12_00190, NWV12_17300.

## Other genes on the map
- glpE (NWV12_20505): thiosulfate sulfurtransferase [K02439; EC 2.8.1.1]
- plsX (NWV12_08085): phosphate acyltransferase [K03621; EC 2.3.1.274]

## Modules complete in this genome
- Valine/isoleucine biosynthesis, pyruvate => valine / 2-oxobutanoate => isoleucine (M00019)
- Cysteine biosynthesis, serine => cysteine (M00021)
- Shikimate pathway, phosphoenolpyruvate + erythrose-4P => chorismate (M00022)
- Tryptophan biosynthesis, chorismate => tryptophan (M00023)
- Phenylalanine biosynthesis, chorismate => phenylpyruvate => phenylalanine (M00024)
- C10-C20 isoprenoid biosynthesis, bacteria (M00364)
- Histidine biosynthesis, PRPP => histidine (M00026)
- Glyoxylate cycle (M00012)
- Menaquinone biosynthesis, chorismate (+ polyprenyl-PP) => menaquinol (M00116)
- Ubiquinone biosynthesis, prokaryotes, chorismate (+ polyprenyl-PP) => ubiquinol (M00117)
- Threonine biosynthesis, aspartate => homoserine => threonine (M00018)
- Heme biosynthesis, plants and bacteria, glutamate => heme (M00121)
- C5 isoprenoid biosynthesis, non-mevalonate pathway (M00096)
- Trehalose biosynthesis, D-glucose-1P => trehalose (M00565)
- Leucine biosynthesis, 2-oxoisovalerate => 2-oxoisocaproate (M00432)
